D-threitol degradation in Anaerostipes caccae L1-92
Subsystem of Generated by homology with MetaCyc database (JunGeng/Microbiota-D3), a genome-scale metabolic model of Anaerostipes caccae L1-92. It holds 3 reactions and 6 genes.

reaction | equation | compartment | EC | gene rule | PMID
D-threitol dehydrogenase | D-threitol + NAD+ <-> D-erythrulose + NADH + H+ | system | 1.1.1.403 | LCQ53_RS08365 | -
D-erythrulose kinase | ATP + D-erythrulose -> ADP + D-erythrulose 4-phosphate + H+ | system | 2.7.1.210 | WP_006565865.1 or WP_006566337.1 or WP_039946954.1 | 26560079
D-erythrulose 4-phosphate isomerase;D-erythrulose-4-phosphate isomerase 1 | D-erythrulose 4-phosphate <-> D-erythrose 4-phosphate | system | 5.3.1.34 | rpiB or WP_006568017.1 | 26560079